Lipopolysaccharide biosynthesis in an organism or community that the file does not name
Subsystem of Aliivibrio_sp_A31_bc75_testmultiplegenomes (TheMEMOLab/SalmonMicrobialGenomeAtlas_SMGA), a genome-scale metabolic model of an organism or community that the file does not name. It holds 30 reactions and 19 genes.

- D-Arabinose 5-phosphate + H2O + Phosphoenolpyruvate <=> 3-Deoxy-D-manno-octulosonate 8-phosphate + phosphate in the cytosol. 3-deoxy-D-manno-octulosonic-acid 8-phosphate synthease, reversible, encoded by Aliivibrio_sp._A31_bc75__testmultiplegenomes.RAST.CDS.1100.
- H2O + 3-Deoxy-D-manno-octulosonate 8-phosphate => 3-Deoxy-D-manno-2-octulosonate + phosphate in the cytosol. 3-deoxy-manno-octulosonate-8-phosphatase (EC 3.1.3.45), encoded by Aliivibrio_sp._A31_bc75__testmultiplegenomes.RAST.CDS.2284.
- CTP + 3-Deoxy-D-manno-2-octulosonate => CMP-3-deoxy-D-manno-octulosonate + Diphosphate in the cytosol. 3-deoxy-manno-octulosonate cytidylyltransferase (EC 2.7.7.38), encoded by Aliivibrio_sp._A31_bc75__testmultiplegenomes.RAST.CDS.3689.
- CMP-3-deoxy-D-manno-octulosonate + KDO-lipid IV(A) <=> CMP + H+ + KDO(2)-lipid IV(A) in the cytosol. 3-deoxy-D-manno-octulosonic acid transferase, encoded by Aliivibrio_sp._A31_bc75__testmultiplegenomes.RAST.CDS.1754.
- Dodecanoyl-ACP (n-C12:0ACP) + KDO(2)-lipid IV(A) => acyl carrier protein + KDO(2)-lipid IV(A) with laurate in the cytosol. Endotoxin Synthesis (lauroyl transferase) (EC 2.3.1.241), encoded by Aliivibrio_sp._A31_bc75__testmultiplegenomes.RAST.CDS.3283 or Aliivibrio_sp._A31_bc75__testmultiplegenomes.RAST.CDS.1769.
- KDO(2)-lipid IV(A) with laurate + Myristoyl-ACP (n-C14:0ACP) => acyl carrier protein + KDO(2)-lipid (A) in the cytosol. Endotoxin Synthesis (myristoyl transferase) (EC 2.3.1.243), encoded by Aliivibrio_sp._A31_bc75__testmultiplegenomes.RAST.CDS.2660.
- ADP-L-glycero-D-manno-heptose + KDO(2)-lipid (A) => ADP + H+ + heptosyl-kdo2-lipidA in the cytosol. heptosyltransferase I (LPS core synthesis) (EC 2.4), encoded by Aliivibrio_sp._A31_bc75__testmultiplegenomes.RAST.CDS.1756.
- ADP-L-glycero-D-manno-heptose + heptosyl-kdo2-lipidA => ADP + H+ + heptosyl-heptosyl-kdo2-lipidA in the cytosol. heptosyltransferase II (LPS core synthesis) (EC 2), encoded by Aliivibrio_sp._A31_bc75__testmultiplegenomes.RAST.CDS.1751.
- ATP + heptosyl-heptosyl-kdo2-lipidA => ADP + H+ + phospho-heptosyl-heptosyl-kdo2-lipidA in the cytosol. LPS heptose kinase I (LPS core synthesis), no gene assigned.
- ADP-L-glycero-D-manno-heptose + phospho-heptosyl-heptosyl-kdo2-lipidA => ADP + H+ + heptosyl-phospho-heptosyl-heptosyl-kdo2-lipidA in the cytosol. heptosyltransferase III (LPS core synthesis), no gene assigned.
- ATP + heptosyl-phospho-heptosyl-heptosyl-kdo2-lipidA => ADP + H+ + phospho-heptosyl-phospho-heptosyl-heptosyl-kdo2-lipidA in the cytosol. LPS heptose kinase II (LPS core synthesis), no gene assigned.
- CMP-3-deoxy-D-manno-octulosonate + phospho-heptosyl-phospho-heptosyl-heptosyl-kdo2-lipidA => CMP + H+ + kdo-phospho-heptosyl-phospho-heptosyl-heptosyl-kdo2-lipidA in the cytosol. 3-deoxy-D-manno-octulosonic acid transferase III (LPS core biosynthesis), no gene assigned.
- dTDP-L-rhamnose + kdo-phospho-heptosyl-phospho-heptosyl-heptosyl-kdo2-lipidA => dTDP + H+ + inner core oligosaccharide lipid A (E coli) in the cytosol. rhamnosyltransferase I (LPS core biosynthesis), no gene assigned.
- inner core oligosaccharide lipid A (E coli) + UDPglucose => glucosyl-inner core oligosaccharide lipid A + H+ + UDP in the cytosol. glucosyltransferase I (LPS core synthesis), no gene assigned.
- glucosyl-inner core oligosaccharide lipid A + UDPglucose => galactosyl-glucosyl-inner core oligosaccharide lipid A + H+ + UDP in the cytosol. galactosyltransferase I (LPS core synthesis), no gene assigned.
- galactosyl-glucosyl-inner core oligosaccharide lipid A + UDPglucose => glucosyl-galactosyl-glucosyl-inner core oligosaccharide lipid A + H+ + UDP in the cytosol. glucosyltransferase II (LPS core synthesis), no gene assigned.
- glucosyl-galactosyl-glucosyl-inner core oligosaccharide lipid A + UDPglucose => glucosyl-glucosyl-galactosyl-glucosyl-inner core oligosaccharide lipid A + H+ + UDP in the cytosol. glucosyltransferase III (LPS core synthesis), no gene assigned.
- ADP-L-glycero-D-manno-heptose + glucosyl-glucosyl-galactosyl-glucosyl-inner core oligosaccharide lipid A => ADP + core oligosaccharide lipid A + H+ in the cytosol. heptosyltransferase IV (LPS core synthesis) (EC 2.4.1.56), no gene assigned.
- CMP-3-deoxy-D-manno-octulosonate + 2,3,23-Tetrakis(beta-hydroxymyristoyl)-D-glucosaminyl-1,6-beta-D-glucosamine 1,4-bisphosphate => CMP + H+ + KDO-lipid IV(A) in the cytosol. 3-deoxy-D-manno-octulosonic acid transferase (EC 2.4.99.12), encoded by Aliivibrio_sp._A31_bc75__testmultiplegenomes.RAST.CDS.1754.
- Sedoheptulose 7-phosphate <=> D-Glycero-D-manno-heptose 7-phosphate in the cytosol. sedoheptulose 7-phosphate isomerase (reversible), encoded by Aliivibrio_sp._A31_bc75__testmultiplegenomes.RAST.CDS.2516.
- ATP + D-Glycero-D-manno-heptose 7-phosphate => ADP + D-Glycero-D-manno-heptose 1,7-bisphosphate + H+ in the cytosol. D-glycero-D-manno-heptose 7-phosphate kinase, encoded by Aliivibrio_sp._A31_bc75__testmultiplegenomes.RAST.CDS.2227 or Aliivibrio_sp._A31_bc75__testmultiplegenomes.RAST.CDS.2227.
- D-Glycero-D-manno-heptose 1,7-bisphosphate + H2O => D-Glycero-D-manno-heptose 1-phosphate + phosphate in the cytosol. D-glycero-D-manno-heptose 1,7-bisphosphate phosphatase, encoded by Aliivibrio_sp._A31_bc75__testmultiplegenomes.RAST.CDS.1197.
- ATP + D-Glycero-D-manno-heptose 1-phosphate + H+ => ADP-D-glycero-D-manno-heptose + Diphosphate in the cytosol. D-glycero-D-manno-hepose 1-phosphate adenyltransferase (EC 2.7.7.70), encoded by Aliivibrio_sp._A31_bc75__testmultiplegenomes.RAST.CDS.2227 or Aliivibrio_sp._A31_bc75__testmultiplegenomes.RAST.CDS.2227.
- ADP-D-glycero-D-manno-heptose => ADP-L-glycero-D-manno-heptose in the cytosol. ADP-D-glycero-D-manno-heptose epimerase (EC 5.1.3.20), encoded by Aliivibrio_sp._A31_bc75__testmultiplegenomes.RAST.CDS.1749.
- dTDP-4-dehydro-6-deoxy-L-mannose(2-) + H+ + NADPH <=> dTDP-L-rhamnose + NADP+ in the cytosol. dTDP-4-dehydrorhamnose reductase, reversible, no gene assigned.
- H2O + UDP-3-O-(3-hydroxytetradecanoyl)-N-acetylglucosamine => Acetate + UDP-3-O-(3-hydroxytetradecanoyl)-D-glucosamine in the cytosol. UDP-3-O-acetylglucosamine deacetylase (EC 3.5.1.108), encoded by Aliivibrio_sp._A31_bc75__testmultiplegenomes.RAST.CDS.1498.
- (R)-3-Hydroxytetradecanoyl-[acyl-carrier protein] + UDP-3-O-(3-hydroxytetradecanoyl)-D-glucosamine => acyl carrier protein + H+ + UDP-2,3-bis(3-hydroxytetradecanoyl)glucosamine in the cytosol. UDP-3-O-(3-hydroxymyristoyl)glucosamine acyltransferase (EC 2.3.1.191), encoded by Aliivibrio_sp._A31_bc75__testmultiplegenomes.RAST.CDS.4120 or Aliivibrio_sp._A31_bc75__testmultiplegenomes.RAST.CDS.2496.
- 2,3-Bis(3-hydroxytetradecanoyl)-beta-D-glucosaminyl 1-phosphate + UDP-2,3-bis(3-hydroxytetradecanoyl)glucosamine => H+ + Lipid A Disaccharide + UDP in the cytosol. Lipid A disaccaride synthase (EC 2.4.1.182), encoded by Aliivibrio_sp._A31_bc75__testmultiplegenomes.RAST.CDS.2499.
- ATP + Lipid A Disaccharide => ADP + H+ + 2,3,23-Tetrakis(beta-hydroxymyristoyl)-D-glucosaminyl-1,6-beta-D-glucosamine 1,4-bisphosphate in the cytosol. Tetraacyldisaccharide 4kinase (EC 2.7.1.130), encoded by Aliivibrio_sp._A31_bc75__testmultiplegenomes.RAST.CDS.3691.
- H2O + UDP-2,3-bis(3-hydroxytetradecanoyl)glucosamine => 2 H+ + 2,3-Bis(3-hydroxytetradecanoyl)-beta-D-glucosaminyl 1-phosphate + UMP in the cytosol. UDP-sugar hydrolase (EC 3.6.1.54), encoded by Aliivibrio_sp._A31_bc75__testmultiplegenomes.RAST.CDS.106.